# Cardiolipin Biosynthesis CL(i-12:0/i-17:0/a-13:0/i-19:0)[rac] (PW473645)

Organism: Homo sapiens
Category: Metabolic

## Summary
Cardiolipin (CL) is an important component of the inner mitochondrial membrane where it constitutes about 20% of the total lipid composition. It is essential for the optimal function of numerous enzymes that are involved in mitochondrial energy metabolism (Wikipedia). Cardiolipin biosynthesis occurs mainly in the mitochondria, but there also exists an alternative synthesis route for CDP-diacylglycerol that takes place in the endoplasmic reticulum. This second route may supplement this pathway. All membrane-localized enzymes are coloured dark green in the image. First, dihydroxyacetone phosphate (or glycerone phosphate) from glycolysis is used by the cytosolic enzyme glycerol-3-phosphate dehydrogenase [NAD(+)] to synthesize sn-glycerol 3-phosphate. Second, the mitochondrial outer membrane enzyme glycerol-3-phosphate acyltransferase esterifies an acyl-group to the sn-1 position of sn-glycerol 3-phosphate to form 1-acyl-sn-glycerol 3-phosphate (lysophosphatidic acid or LPA). Third, the enzyme 1-acyl-sn-glycerol-3-phosphate acyltransferase converts LPA into phosphatidic acid (PA or 1,2-diacyl-sn-glycerol 3-phosphate) by esterifying an acyl-group to the sn-2 position of the glycerol backbone. PA is then transferred to the inner mitochondrial membrane to continue cardiolipin synthesis. Fourth, magnesium-dependent phosphatidate cytidylyltransferase catalyzes the conversion of PA into CDP-diacylglycerol. Fifth, CDP-diacylglycerol--glycerol-3-phosphate 3-phosphatidyltransferase synthesizes phosphatidylglycerophosphate (PGP). Sixth, phosphatidylglycerophosphatase and protein-tyrosine phosphatase dephosphorylates PGP to form phosphatidylglycerol (PG). Last, cardiolipin synthase catalyzes the synthesis of cardiolipin by transferring a phosphatidyl group from a second CDP-diacylglycerol to PG. It requires a divalent metal cation cofactor.

## Proteins
Glycerol-3-phosphate dehydrogenase [NAD(+)], cytoplasmic (GPD1, P21695); 1-Acyl-sn-glycerol-3-phosphate acyltransferase epsilon (AGPAT5, Q9NUQ2); Phosphatidate cytidylyltransferase 2 (CDS2, O95674); CDP-diacylglycerol--glycerol-3-phosphate 3-phosphatidyltransferase, mitochondrial (PGS1, Q32NB8); Phosphatidylglycerophosphatase and protein-tyrosine phosphatase 1 (PTPMT1, Q8WUK0); Cardiolipin synthase (CRLS1, Q9UJA2); Glycerol-3-phosphate acyltransferase

## Genes in the diagram
GPAM

## Metabolites
CDP-DG(a-13:0/i-19:0); CDP-DG(i-12:0/i-17:0); Coenzyme A; Cytidine monophosphate; Cytidine triphosphate; Dihydroxyacetone phosphate; Glycerol 3-phosphate; Hydrogen Ion; Isododecanoyl-CoA; Isoheptadecanoyl-CoA; LysoPA(i-12:0/0:0); NAD; NADH; PA(i-12:0/i-17:0); PG(16:0/16:0); PGP(i-12:0/i-17:0); Phosphate; Pyrophosphate; Water

## Reactions among these elements
1. Dihydroxyacetone phosphate + NADH => Glycerol 3-phosphate + NAD; catalysed by Glycerol-3-phosphate dehydrogenase [NAD(+)], cytoplasmic (GPD1)
2. Isododecanoyl-CoA + Glycerol 3-phosphate => Coenzyme A + LysoPA(i-12:0/0:0); catalysed by Glycerol-3-phosphate acyltransferase (GPAM)
3. LysoPA(i-12:0/0:0) + Isoheptadecanoyl-CoA => PA(i-12:0/i-17:0) + Coenzyme A; catalysed by 1-Acyl-sn-glycerol-3-phosphate acyltransferase epsilon (AGPAT5)
4. Cytidine triphosphate + PA(i-12:0/i-17:0) => Pyrophosphate + CDP-DG(i-12:0/i-17:0); catalysed by Phosphatidate cytidylyltransferase 2 (CDS2)
5. CDP-DG(i-12:0/i-17:0) + Glycerol 3-phosphate => PGP(i-12:0/i-17:0) + Cytidine monophosphate; catalysed by CDP-diacylglycerol--glycerol-3-phosphate 3-phosphatidyltransferase, mitochondrial (PGS1)

## References
PMID 16678169, PMID 21173190, PMID 22409430, PMID 18238778